Cardiolipin Biosynthesis CL(a-13:0/i-12:0/i-14:0/a-15:0)[rac] (SMP0430772)

Organism: Mus musculus
Category: Metabolite Pathway / Metabolic

Summary
Cardiolipin (CL) is an important component of the inner mitochondrial membrane where it constitutes about 20% of the total lipid composition. It is essential for the optimal function of numerous enzymes that are involved in mitochondrial energy metabolism (Wikipedia). Cardiolipin biosynthesis occurs mainly in the mitochondria, but there also exists an alternative synthesis route for CDP-diacylglycerol that takes place in the endoplasmic reticulum. This second route may supplement this pathway. All membrane-localized enzymes are coloured dark green in the image. First, dihydroxyacetone phosphate (or glycerone phosphate) from glycolysis is used by the cytosolic enzyme glycerol-3-phosphate dehydrogenase [NAD(+)] to synthesize sn-glycerol 3-phosphate. Second, the mitochondrial outer membrane enzyme glycerol-3-phosphate acyltransferase esterifies an acyl-group to the sn-1 position of sn-glycerol 3-phosphate to form 1-acyl-sn-glycerol 3-phosphate (lysophosphatidic acid or LPA). Third, the enzyme 1-acyl-sn-glycerol-3-phosphate acyltransferase converts LPA into phosphatidic acid (PA or 1,2-diacyl-sn-glycerol 3-phosphate) by esterifying an acyl-group to the sn-2 position of the glycerol backbone. PA is then transferred to the inner mitochondrial membrane to continue cardiolipin synthesis. Fourth, magnesium-dependent phosphatidate cytidylyltransferase catalyzes the conversion of PA into CDP-diacylglycerol. Fifth, CDP-diacylglycerol--glycerol-3-phosphate 3-phosphatidyltransferase synthesizes phosphatidylglycerophosphate (PGP). Sixth, phosphatidylglycerophosphatase and protein-tyrosine phosphatase dephosphorylates PGP to form phosphatidylglycerol (PG). Last, cardiolipin synthase catalyzes the synthesis of cardiolipin by transferring a phosphatidyl group from a second CDP-diacylglycerol to PG. It requires a divalent metal cation cofactor.

Reactions among these elements
1. Dihydroxyacetone phosphate + NADH => Glycerol 3-phosphate + NAD; catalysed by Glycerol-3-phosphate dehydrogenase [NAD(+)], cytoplasmic (Gpd1)
2. Anteisotridecanoyl-CoA + Glycerol 3-phosphate => Coenzyme A + LysoPA(a-13:0/0:0); catalysed by Glycerol-3-phosphate acyltransferase
3. LysoPA(a-13:0/0:0) + Isododecanoyl-CoA => PA(a-13:0/i-12:0) + Coenzyme A; catalysed by 1-Acyl-sn-glycerol-3-phosphate acyltransferase epsilon
4. Cytidine triphosphate + PA(a-13:0/i-12:0) => Pyrophosphate + CDP-DG(a-13:0/i-12:0); catalysed by Phosphatidate cytidylyltransferase 2
5. CDP-DG(a-13:0/i-12:0) + Glycerol 3-phosphate => PGP(a-13:0/i-12:0) + Cytidine monophosphate; catalysed by CDP-diacylglycerol--glycerol-3-phosphate 3-phosphatidyltransferase, mitochondrial

Proteins
Glycerol-3-phosphate dehydrogenase [NAD(+)], cytoplasmic (Gpd1, P13707); Glycerol-3-phosphate dehydrogenase [NAD(+)], cytoplasmic (Gpd1, Q5DTS5); 1-Acyl-sn-glycerol-3-phosphate acyltransferase epsilon (Agpat5, Q9D1E8); 1-acyl-sn-glycerol-3-phosphate acyltransferase epsilon (Agpat5, Q8CGN6); Phosphatidate cytidylyltransferase 2 (Cds2, Q99L43); Phosphatidate cytidylyltransferase 2 (Cds2, Q6NSU1); CDP-diacylglycerol--glycerol-3-phosphate 3-phosphatidyltransferase, mitochondrial (Pgs1, Q8BHF7); CDP-diacylglycerol--glycerol-3-phosphate 3-phosphatidyltransferase, mitochondrial (Pgs1, Q8R4R7); Phosphatidylglycerophosphatase and protein-tyrosine phosphatase 1 (Ptpmt1, Q66GT5); Phosphatidylglycerophosphatase and protein-tyrosine phosphatase 1 (Ptpmt1, Q9D622); Glycerol-3-phosphate acyltransferase; Cardiolipin synthase

Genes in the diagram
Gpam, Crls1

Metabolites
Anteisotridecanoyl-CoA; CDP-DG(a-13:0/i-12:0); CDP-DG(i-14:0/a-15:0); Coenzyme A; Cytidine monophosphate; Cytidine triphosphate; Dihydroxyacetone phosphate; Glycerol 3-phosphate; Hydrogen Ion; Isododecanoyl-CoA; LysoPA(a-13:0/0:0); NAD; NADH; PA(a-13:0/i-12:0); PG(16:0/16:0); PGP(a-13:0/i-12:0); Phosphate; Pyrophosphate; Water

References
PMID 3027100, PMID 3755721, PMID 3015943, PMID 1721057, PMID 16682971, PMID 16141072